One subsystem of SRR9274617.asm1 (Gibbons-Lab/2021_microbiome_course_data), a genome-scale metabolic model of an organism or community that the file does not name: 16 reactions and 19 genes.
The model file names no subsystems; reactions are grouped by the subsystem or pathway that their identifiers have in BiGG, VMH, KEGG or MetaCyc, so a group may be only a fragment of its pathway.

1. Aspartate kinase, EC 2.7.2.4
   L-Aspartate + ATP <-> 4-Phospho-L-aspartate + ADP  (cytosol)
   Genes: k141_10_156 or k141_8_5

2. Aspartate-semialdehyde dehydrogenase, EC 1.2.1.11
   L-Aspartate 4-semialdehyde + NADP+ + Phosphate <-> 4-Phospho-L-aspartate + H+ + NADPH  (cytosol)
   Genes: k141_10_158

3. L-allo-threonine dehydrogenase, EC 1.1.1.381
   L-Allo-threonine + NADP+ <-> L-2-Amino-3-oxobutanoate + H+ + NADPH  (cytosol)

4. Homoserine dehydrogenase (NADPH), EC 1.1.1.3
   L-Homoserine + NADP+ <-> L-Aspartate 4-semialdehyde + H+ + NADPH  (cytosol)
   Genes: k141_10_156 or k141_14_28

5. Dihydrodipicolinate synthase
   L-Aspartate 4-semialdehyde + Pyruvate -> 2,3-Dihydrodipicolinate + 2 H2O + H+  (cytosol)
   Genes: k141_40_8

6. Dihydrodipicolinate reductase (NADPH), EC 1.3.1.26
   2,3-Dihydrodipicolinate + H+ + NADPH -> NADP+ + 2,3,4,5-Tetrahydrodipicolinate  (cytosol)
   Genes: k141_40_14

7. Tetrahydrodipicolinate succinylase, EC 2.3.1.117
   H2O + Succinyl-CoA + 2,3,4,5-Tetrahydrodipicolinate -> CoA + N-Succinyl-2-L-amino-6-oxoheptanedioate  (cytosol)
   Genes: k141_26_213

8. Succinyldiaminopimelate transaminase, EC 2.6.1.17
   2-Oxoglutarate + N-Succinyl-LL-2,6-diaminoheptanedioate <-> L-Glutamate + N-Succinyl-2-L-amino-6-oxoheptanedioate  (cytosol)
   Genes: k141_28_83 or k141_30_1 or k141_41_75 or k141_43_177

9. Homoserine kinase, EC 2.7.1.39
   ATP + L-Homoserine -> ADP + H+ + O-Phospho-L-homoserine  (cytosol)
   Genes: k141_14_27

10. Threonine synthase, EC 4.2.3.1
   H2O + O-Phospho-L-homoserine -> Phosphate + L-Threonine  (cytosol)
   Genes: k141_28_102

11. Threonine aldolase, EC 4.1.2.48, 4.1.2.5
   L-Threonine -> Acetaldehyde + Glycine  (cytosol)
   Genes: k141_26_149 or k141_28_103

12. Phospho-L-threonine phosphatase (periplasmic), EC 3.1.3
   H2O + L-Threonine O-3-phosphate -> Phosphate + L-Threonine  (periplasm)
   Genes: k141_39_26

13. Succinyl-diaminopimelate desuccinylase, EC 3.5.1.18
   H2O + N-Succinyl-LL-2,6-diaminoheptanedioate -> LL-2,6-Diaminoheptanedioate + Succinate  (cytosol)
   Genes: k141_41_69

14. Diaminopimelate epimerase, EC 5.1.1.7
   LL-2,6-Diaminoheptanedioate <-> Meso-2,6-Diaminoheptanedioate  (cytosol)
   Genes: k141_43_245

15. Diaminopimelate decarboxylase, EC 4.1.1.20
   Meso-2,6-Diaminoheptanedioate + H+ -> CO2 + L-Lysine  (cytosol)
   Genes: k141_14_29

16. L-allo-Threonine Aldolase
   L-Allo-threonine -> Acetaldehyde + Glycine  (cytosol)
   Genes: k141_28_103

Subsystem: Threonine and Lysine Metabolism